Porphyrin and chlorophyll metabolism in Lacticaseibacillus rhamnosus
Subsystem of Lactobacillus rhamnosus 2166 (Tjmoutinho/Lactobacillus), a genome-scale metabolic model of Lacticaseibacillus rhamnosus. It holds 14 reactions and 5 genes.
The model file names no subsystems; reactions are grouped by the subsystem or pathway that their identifiers have in BiGG, VMH, KEGG or MetaCyc, so a group may be only a fragment of its pathway.

- ATP + L-Glutamate + tRNA-Glu → PPi + AMP + H+ + L-Glutamyl-tRNA-Glu in the cytosol. L-Glutamate:tRNA(Glu) ligase (AMP-forming) (EC 6.1.1.17, 6.1.1.24), encoded by 1381116_._3_._peg_._360.
- O2 + 2 H+ + CoproporphyrinogenIII ⇌ 2 H2O + 2 CO2 + ProtoporphyrinogenIX in the cytosol. Coproporphyrinogen:oxygen oxidoreductase(decarboxylating) (EC 1.3.3.3), encoded by 1381116_._3_._peg_._1741 or 1381116_._3_._peg_._3303.
- Protoporphyrin + Fe2+ ⇌ Heme + 2 H+ in the cytosol. protoheme ferro-lyase (protoporphyrin-forming) (EC 4.99.1.1), encoded by 1381116_._3_._peg_._1954 or 1381116_._3_._peg_._1955.
- 4 CO2 + CoproporphyrinogenIII → 4 H+ + UroporphyrinogenIII in the cytosol. Uroporphyrinogen-III carboxy-lyase (EC 4.1.1.37), no gene assigned.
- 2 S-Adenosyl-L-methionine + UroporphyrinogenIII → 2 S-Adenosyl-homocysteine + H+ + Precorrin 2 in the cytosol. S-Adenosyl-L-methionine:uroporphyrin-III C-methyltransferase (EC 2.1.1.107), no gene assigned.
- NAD + Precorrin 2 → NADH + 2 H+ + Sirohydrochlorin in the cytosol. S-Adenosyl-L-methionine:uroporphyrin-III C-methyltransferase (EC 1.3.1.76), no gene assigned.
- Sirohydrochlorin + Fe2+ → 2 H+ + Siroheme in the cytosol. S-Adenosyl-L-methionine:uroporphyrin-III C-methyltransferase (EC 4.99.1.4), no gene assigned.
- ATP + H+ + Cobinamide → Triphosphate + Adenosyl cobinamide in the cytosol. ATP:cobinamide Cobeta-adenosyltransferase (EC 2.5.1.17), no gene assigned.
- GTP + Adenosyl cobinamide → GDP + H+ + Adenosyl cobinamide phosphate in the cytosol. rxn04413 (EC 2.7.1.156), no gene assigned.
- GTP + Adenosyl cobinamide phosphate → PPi + H+ + Adenosylcobinamide-GDP in the cytosol. Adenosyl cobinamide phosphate guanyltransferase (EC 2.7.7.62), no gene assigned.
- alpha-Ribazole + Adenosylcobinamide-GDP → H+ + GMP + Calomide in the cytosol. Adenosylcobalamin 5'-phosphate synthase (EC 2.7.8.26), no gene assigned.
- Nicotinate ribonucleotide + Dimethylbenzimidazole → H+ + Niacin + alpha-Ribazole 5'-phosphate in the cytosol. Nicotinate-nucleotide:dimethylbenzimidazole phospho-D-ribosyltransferase (EC 2.4.2.21), no gene assigned.
- H2O + alpha-Ribazole 5'-phosphate → Phosphate + alpha-Ribazole in the cytosol. alpha-ribazole 5-phosphate phosphatase (EC 3.1.3.73), no gene assigned.
- 6 H2O + 2 Protoporphyrin → 3 O2 + 2 ProtoporphyrinogenIX in the cytosol. Protoporphyrinogen-IX:oxygen oxidoreductase (EC 1.3.3.4), no gene assigned.

Genes: 1381116_._3_._peg_._360, 1381116_._3_._peg_._1741, 1381116_._3_._peg_._3303, 1381116_._3_._peg_._1954, 1381116_._3_._peg_._1955